Nucleotide salvage pathway in Shigella dysenteriae CDC 74 1112
Subsystem of AGORA2 Shigella dysenteriae CDC 74 1112, a genome-scale metabolic model of Shigella dysenteriae CDC 74 1112, version 2.01. It holds 4 reactions and 4 genes.

reaction | equation | compartment | EC | gene rule | PMID
Adenine Phosphoribosyltransferase | Adenine + 5-Phospho-alpha-D-ribose 1-diphosphate → AMP + Diphosphate | cytosol | 2.4.2.7, 2.4.2.8 | SDB_RS15860 | -
Guanine Phosphoribosyltransferase | Guanine + 5-Phospho-alpha-D-ribose 1-diphosphate → GMP + Diphosphate | cytosol | 2.4.2.22, 2.4.2.7, 2.4.2.8 | SDB_RS04085 or SDB_RS16340 | -
Hypoxanthine Phosphoribosyltransferase (Hypoxanthine) | Hypoxanthine + 5-Phospho-alpha-D-ribose 1-diphosphate → IMP + Diphosphate | cytosol | 2.4.2.8 | SDB_RS04085 | -
uracil phosphoribosyltransferase | 5-Phospho-alpha-D-ribose 1-diphosphate + uracil → Diphosphate + UMP | cytosol | 2.4.2.9 | SDB_RS14635 and unknown gene | -